One subsystem of The Consensus Genome-Scale Metabolic Model of Yeast (nsdeshmukh306-ai/cncm-i745-digital-twin), a genome-scale metabolic model of Saccharomyces cerevisiae S288C: 12 reactions and 12 genes.

1. 3-hexaprenyl-4,5-dihydroxybenzoate hydroxylase
   3-hexaprenyl-4-hydroxybenzoic acid + 0.5 oxygen -> 3-hexaprenyl-4,5-dihydroxybenzoic acid  (cytoplasm)
   Genes: YAH1 [YPL252C] or ARH1 [YDR376W]
   Evidence: PMID 15792955

2. 4-hydroxybenzoate formation
   4-hydroxybenzoyl-CoA + H2O -> 4-hydroxybenzoate + CoA + H+  (mitochondrion)
   Evidence: PMID 11583838

3. hydroxybenzoate octaprenyltransferase, EC 2.5.1.39
   4-hydroxybenzoate + hexaprenyl diphosphate -> 3-hexaprenyl-4-hydroxybenzoic acid + diphosphate  (mitochondrion)
   Genes: COQ2 [YNR041C]

4. geranylgeranyltranstransferase
   geranylgeranyl diphosphate + isopentenyl diphosphate -> diphosphate + pentaprenyl diphosphate  (cytoplasm)
   Evidence: PMID 15792955

5. S-adenosyl-L-methionine:3-hexaprenyl-4,5-dihydroxylate O-methyltransferase, EC 1.14.13.-, 2.1.1.114, 2.1.1.201, 2.1.1.64, 2.7.-.-
   3-hexaprenyl-4,5-dihydroxybenzoic acid + S-adenosyl-L-methionine -> 3-hexaprenyl-4-hydroxy-5-methoxybenzoic acid + H+ + S-adenosyl-L-homocysteine  (mitochondrion)
   Genes: COQ4 [YDR204W] and COQ6 [YGR255C] and COQ9 [YLR201C] and COQ5 [YML110C] and COQ3 [YOL096C] and CAT5 [YOR125C]
   Evidence: PMID 15792955

6. 3-hexaprenyl-4-hydroxy-5-methoxybenzoate decarboxylase
   3-hexaprenyl-4-hydroxy-5-methoxybenzoic acid + H+ -> 2-hexaprenyl-6-methoxyphenol + CO2  (mitochondrion)
   Genes: PAD1 [YDR538W] and FDC1 [YDR539W]
   Evidence: PMID 15792955

7. 2-hexaprenyl-6-methoxyphenol monooxygenase, EC 1.14.13.-, 2.1.1.114, 2.1.1.201, 2.1.1.64, 2.7.-.-
   2-hexaprenyl-6-methoxyphenol + oxygen -> 2-hexaprenyl-6-methoxy-1,4-benzoquinone + H2O  (mitochondrion)
   Genes: COQ4 [YDR204W] and COQ6 [YGR255C] and COQ9 [YLR201C] and COQ5 [YML110C] and COQ3 [YOL096C] and CAT5 [YOR125C]
   Evidence: PMID 15792955

8. 2-hexaprenyl-6-methoxy-1,4-benzoquinone methyltransferase, EC 1.14.13.-, 2.1.1.114, 2.1.1.201, 2.1.1.64, 2.7.-.-
   2-hexaprenyl-6-methoxy-1,4-benzoquinone + S-adenosyl-L-methionine -> 2-hexaprenyl-6-methoxy-3-methyl-1,4-benzoquinone + H+ + S-adenosyl-L-homocysteine  (mitochondrion)
   Genes: COQ4 [YDR204W] and COQ6 [YGR255C] and COQ9 [YLR201C] and COQ5 [YML110C] and COQ3 [YOL096C] and CAT5 [YOR125C]
   Evidence: PMID 15792955

9. quinone oxidoreductase, EC 1.14.13.-, 2.1.1.114, 2.1.1.201, 2.1.1.64, 2.7.-.-
   2-hexaprenyl-6-methoxy-3-methyl-1,4-benzoquinone + H+ + NADH + oxygen -> 2-hexaprenyl-5-hydroxy-6-methoxy-3-methyl-1,4-benzoquinone + H2O + NAD  (mitochondrion)
   Genes: COQ4 [YDR204W] and COQ6 [YGR255C] and COQ9 [YLR201C] and COQ5 [YML110C] and COQ3 [YOL096C] and CAT5 [YOR125C]

10. hexaprenyldihydroxybenzoate methyltransferase, EC 1.14.13.-, 2.1.1.114, 2.1.1.201, 2.1.1.64, 2.7.-.-
   2-hexaprenyl-5-hydroxy-6-methoxy-3-methyl-1,4-benzoquinone + H+ + S-adenosyl-L-methionine -> S-adenosyl-L-homocysteine + ubiquinol-6  (mitochondrion)
   Genes: COQ4 [YDR204W] and COQ6 [YGR255C] and COQ9 [YLR201C] and COQ5 [YML110C] and COQ3 [YOL096C] and CAT5 [YOR125C]

11. chorismate pyruvate lyase
   chorismate -> 4-hydroxybenzoate + pyruvate  (cytoplasm)

12. NADPH2:quinone oxidoreductase, EC 1.6.5.5
   H+ + NADPH + 2 quinone <-> NADP(+) + 2 1,4-benzosemiquinone  (cytoplasm)
   Genes: ZTA1 [YBR046C]
   Note: added after new annotation (PR #142)

Subsystem: Ubiquinone and other terpenoid-quinone biosynthesis